One subsystem of Path2Models BMID000000140918, a genome-scale metabolic model of Symbiobacterium thermophilum (strain T / IAM 14863): 43 reactions and 74 genes.
The model assigns no subsystems; reactions are grouped by the KEGG pathway of their KEGG reaction, so a group may be only a fragment of its pathway. Arrows are two-way because the pipeline did not curate directions.

reaction | equation | compartment | EC | gene rule | PMID
D-fructose-1,6-bisphosphate D-glyceraldehyde-3-phosphate-lyase (glycerone-phosphate-forming) | D-fructofuranose 1,6-bisphosphate(4-) <=> D-glyceraldehyde 3-phosphate + glycerone phosphate | intracellular | 4.1.2.13 | STH2683 or MetaCyc_GJMM_1314_MONOMER or MetaCyc_GJMM_2767_MONOMER | -
D-glyceraldehyde-3-phosphate:NAD+ oxidoreductase (phosphorylating) | H(+) + NADH(2-) + 3-phosphonato-D-glyceroyl phosphate(4-) <=> D-glyceraldehyde 3-phosphate + NAD(+) + phosphate | intracellular | 1.2.1.12, 1.2.1.13, 1.2.1.59 | STH1645 or STH2164 or MetaCyc_GJMM_1714_MONOMER or MetaCyc_GJMM_2239_MONOMER | -
D-glyceraldehyde-3-phosphate aldose-ketose-isomerase | glycerone phosphate <=> D-glyceraldehyde 3-phosphate | intracellular | 5.3.1.1 | STH244 or MetaCyc_GJMM_260_MONOMER | -
D-glyceraldehyde-3-phosphate:ferredoxin oxidoreductase | 2 H(+) + 3-phospho-D-glycerate + 2 reduced ferredoxin <=> 2 oxidized ferredoxin + H2O + D-glyceraldehyde 3-phosphate | intracellular | 1.2.7.5, 1.2.7.6 | STH2886 or STH3283 | -
D-glyceraldehyde-3-phosphate:NADP+ oxidoreductase (phosphorylating) | H(+) + 3-phosphonato-D-glyceroyl phosphate(4-) + NADPH <=> NADP(+) + D-glyceraldehyde 3-phosphate + phosphate | intracellular | 1.2.1.13, 1.2.1.59 | STH1645 or STH2164 or MetaCyc_GJMM_1714_MONOMER or MetaCyc_GJMM_2239_MONOMER | -
D-glyceraldehyde 3-phosphate:NADP+ oxidoreductase | H2O + NADP(+) + D-glyceraldehyde 3-phosphate <=> 2 H(+) + 3-phospho-D-glycerate + NADPH | intracellular | 1.2.1.9 | STH2886 or STH3283 or MetaCyc_GJMM_1714_MONOMER or MetaCyc_GJMM_2239_MONOMER | -
2-Phospho-D-glycerate 2,3-phosphomutase | 3-phospho-D-glycerate <=> 2-phospho-D-glycerate | intracellular | 5.4.2.1, 5.4.2.4 | STH2126 or STH248 or STH2493 or MetaCyc_GJMM_1994_MONOMER or MetaCyc_GJMM_2199_MONOMER or MetaCyc_GJMM_264_MONOMER | -
2-phospho-D-glycerate hydro-lyase (phosphoenolpyruvate-forming) | H2O + phosphoenolpyruvate <=> 2-phospho-D-glycerate | intracellular | 4.2.1.11 | STH249 or MetaCyc_GJMM_265_MONOMER | -
ATP:3-phospho-D-glycerate 1-phosphotransferase | 3-phosphonato-D-glyceroyl phosphate(4-) + ADP <=> 3-phospho-D-glycerate + ATP | intracellular | 2.7.2.3 | STH242 or MetaCyc_GJMM_258_MONOMER | -
Ethanol:NADP+ oxidoreductase | H(+) + NADPH + acetaldehyde <=> ethanol + NADP(+) | intracellular | 1.1.1.1, 1.1.1.184, 1.1.1.191, 1.1.1.2, 1.1.1.21, 1.1.1.215, 1.1.1.263, 1.1.1.265, 1.1.1.283, 1.1.1.71, 1.1.1.72, 1.1.1.79, 1.1.1.91 | STH2049 | -
ethanol:NAD+ oxidoreductase | H(+) + NADH(2-) + acetaldehyde <=> ethanol + NAD(+) | intracellular | 1.1.1.1, 1.1.1.6, 1.1.1.71, 1.1.1.78 | STH2049 or MetaCyc_GJMM_1943_MONOMER | -
ethanol:cytochrome c oxidoreductase | 2 H(+) + 2 ferrocytochrome c + acetaldehyde <=> 2 ferricytochrome c + ethanol | intracellular | 1.1.2.8 | STH2049 | -
ethanol:cytochrome c oxidoreductase | 2 H(+) + 2 a reduced cytochrome cL + acetaldehyde <=> ethanol + 2 Cytochrome cL | intracellular | 1.1.2.7 | STH2049 | -
enzyme N6-(dihydrolipoyl)lysine:NAD+ oxidoreductase | H(+) + NADH(2-) + Enzyme N6-(lipoyl)lysine <=> dihydrolipoylprotein + NAD(+) | intracellular | 1.8.1.4 | STH2163 or STH414 or STH1316 or STH1317 or STH221 or STH222 or STH223 or STH224 or STH2160 or STH2161 or STH2162 or STH583 or STH411 or STH412 or STH413 or STH3262 or STH3264 | -
acetyl-CoA:enzyme N6-(dihydrolipoyl)lysine S-acetyltransferase | dihydrolipoylprotein + acetyl-CoA(4-) <=> CoA + [Dihydrolipoyllysine-residue acetyltransferase] S-acetyldihydrolipoyllysine | intracellular | 2.3.1.12 | STH413 or STH2163 or STH411 or STH412 or STH414 or STH3262 or STH3264 | -
R03270 | H(+) + [Dihydrolipoyllysine-residue acetyltransferase] S-acetyldihydrolipoyllysine + Thiamine diphosphate <=> 2-Hydroxyethyl-ThPP + Enzyme N6-(lipoyl)lysine | intracellular | 1.2.4.1 | STH411 or STH412 or STH2163 or STH413 or STH414 or STH3262 or STH3264 | -
pyruvate:thiamin diphosphate acetaldehydetransferase (decarboxylating) | H(+) + H(+) + pyruvate + Thiamine diphosphate <=> CO(2) + 2-Hydroxyethyl-ThPP | intracellular | 1.2.4.1, 2.2.1.6, 4.1.1.1 | STH411 or STH412 or STH1014 or STH2684 or STH2689 or STH2163 or STH413 or STH414 or STH3262 or STH3264 or MetaCyc_GJMM_453_MONOMER or MetaCyc_GJMM_454_MONOMER or MetaCyc_GJMM_455_MONOMER or MetaCyc_GJMM_456_MONOMER | -
pyruvate:ferredoxin 2-oxidoreductase (CoA-acetylating) | H(+) + CO(2) + reduced ferredoxin + acetyl-CoA(4-) <=> CoA + oxidized ferredoxin + pyruvate | intracellular | 1.2.7.-, 1.2.7.1 | STH3262 or STH3264 or STH115 or STH2163 or STH411 or STH412 or STH413 or STH414 or STH3167 | -
ATP:pyruvate 2-O-phosphotransferase | pyruvate + ATP <=> H(+) + ADP + phosphoenolpyruvate | intracellular | 2.7.1.40 | STH838 or STH1694 or MetaCyc_GJMM_897_MONOMER | -
ATP:oxaloacetate carboxy-lyase (transphosphorylating;phosphoenolpyruvate-forming) | CO(2) + ADP + phosphoenolpyruvate <=> ATP + oxaloacetate | intracellular | 4.1.1.49 | - | -
(S)-Lactate:NAD+ oxidoreductase | H(+) + NADH(2-) + pyruvate <=> (S)-lactate + NAD(+) | intracellular | 1.1.1.27 | MetaCyc_GJMM_2624_MONOMER | -
ATP:D-fructose-6-phosphate 1-phosphotransferase | H(+) + D-fructofuranose 1,6-bisphosphate(4-) + ADP <=> ATP + beta-D-fructofuranose 6-phosphate(2-) | intracellular | 2.7.1.11 | STH837 or STH67 or MetaCyc_GJMM_896_MONOMER | -
D-Fructose-1,6-bisphosphate 1-phosphohydrolase | H2O + D-fructofuranose 1,6-bisphosphate(4-) <=> beta-D-fructofuranose 6-phosphate(2-) + phosphate | intracellular | 3.1.3.11 | STH67 or STH837 or MetaCyc_GJMM_83_MONOMER | -
alpha-D-Glucose 6-phosphate ketol-isomerase | beta-D-fructofuranose 6-phosphate(2-) <=> alpha-D-glucose 6-phosphate(2-) | intracellular | 5.3.1.9 | STH1008 or MetaCyc_GJMM_1068_MONOMER | -
Protein-N(pai)-phosphohistidine:sugar N(pai)-phosphotransferase | 2 H(+) + alpha-D-glucose 6-phosphate(2-) + Protein histidine <=> D-glucopyranose + Protein N(pi)-phospho-L-histidine | intracellular | 2.7.1.69 | STH1968 | -
Protein-N(pai)-phosphohistidine:sugar N(pai)-phosphotransferase | 2 H(+) + arbutin 6-phosphate + Protein histidine <=> hydroquinone O-beta-D-glucopyranoside + Protein N(pi)-phospho-L-histidine | intracellular | 2.7.1.69 | STH1968 | -
Protein-N(pai)-phosphohistidine:sugar N(pai)-phosphotransferase | 2 H(+) + salicin-6-phosphate + Protein histidine <=> salicin + Protein N(pi)-phospho-L-histidine | intracellular | 2.7.1.69 | STH1968 | -
alpha-D-Glucose 1-phosphate 1,6-phosphomutase | alpha-D-glucose 6-phosphate(2-) <=> alpha-D-glucose 1-phosphate(2-) | intracellular | 5.4.2.10, 5.4.2.2, 5.4.2.5, 5.4.2.6, 5.4.2.8 | STH1118 or STH2734 or MetaCyc_GJMM_210_MONOMER or MetaCyc_GJMM_2818_MONOMER | -
alpha-D-Glucose 6-phosphate ketol-isomerase | alpha-D-glucose 6-phosphate(2-) <=> beta-D-glucose 6-phosphate(2-) | intracellular | 5.1.3.15, 5.3.1.9 | STH1008 | -
D-glucose-6-phosphate aldose-ketose-isomerase | beta-D-fructofuranose 6-phosphate(2-) <=> beta-D-glucose 6-phosphate(2-) | intracellular | 5.3.1.9 | STH1008 or MetaCyc_GJMM_1068_MONOMER | -
ATP:beta-D-glucose 6-phosphotransferase | H(+) + beta-D-glucose 6-phosphate(2-) + ADP <=> beta-D-glucose + ATP | intracellular | 2.7.1.1, 2.7.1.2 | STH602 or MetaCyc_GJMM_1713_MONOMER | -
Polyphosphate:D-glucose 6-phosphotransferase | beta-D-glucose + an oligophosphate <=> an oligophosphate + beta-D-glucose 6-phosphate(2-) | intracellular | 2.7.1.63 | STH602 | -
Polyphosphate:D-glucose 6-phosphotransferase | an oligophosphate + alpha-D-glucose <=> an oligophosphate + alpha-D-glucose 6-phosphate(2-) | intracellular | 2.7.1.63 | STH602 | -
ATP:alpha-D-glucose 6-phosphotransferase | H(+) + alpha-D-glucose 6-phosphate(2-) + ADP <=> ATP + alpha-D-glucose | intracellular | 2.7.1.1, 2.7.1.2 | STH602 | -
alpha-D-Glucose 6-phosphate phosphohydrolase | H2O + alpha-D-glucose 6-phosphate(2-) <=> phosphate + alpha-D-glucose | intracellular | 3.1.3.9 | STH602 | -
ADP:D-glucose 6-phosphotransferase | H(+) + AMP + alpha-D-glucose 6-phosphate(2-) <=> ADP + alpha-D-glucose | intracellular | 2.7.1.147 | STH602 | -
D-glucose 1-epimerase | beta-D-glucose <=> alpha-D-glucose | intracellular | 5.1.3.3 | - | -
Arbutin 6-phosphate glucohydrolase | H2O + arbutin 6-phosphate <=> hydroquinone + beta-D-glucose 6-phosphate(2-) | intracellular | 3.2.1.86 | STH2450 or STH954 | -
Salicin 6-phosphate glucohydrolase | H2O + salicin-6-phosphate <=> salicyl alcohol + beta-D-glucose 6-phosphate(2-) | intracellular | 3.2.1.86 | STH2450 or STH954 | -
ADP:D-glucose 6-phosphotransferase | H(+) + AMP + beta-D-glucose 6-phosphate(2-) <=> beta-D-glucose + ADP | intracellular | 2.7.1.147 | STH602 | -
ADP:D-fructose-6-phosphate 1-phosphotransferase | H(+) + AMP + D-fructofuranose 1,6-bisphosphate(4-) <=> ADP + beta-D-fructofuranose 6-phosphate(2-) | intracellular | 2.7.1.146 | STH67 or STH837 | -
Acetate:CoA ligase (AMP-forming) | diphosphate(3-) + AMP + acetyl-CoA(4-) <=> CoA + acetate + ATP | intracellular | 6.2.1.1 | STH1025 or STH2321 or STH881 or MetaCyc_GJMM_941_MONOMER or MetaCyc_GJMM_1086_MONOMER or MetaCyc_GJMM_2396_MONOMER | -
Acetate:CoA ligase (ADP-forming) | CoA + acetate + ATP <=> acetyl-CoA(4-) + ADP + phosphate | intracellular | 6.2.1.13 | STH1025 or STH2321 or STH881 | -

Subsystem: Glycolysis / Gluconeogenesis